A KEGG organism pathway
Organism: Aurantimicrobium sp. INA4 (Prokaryotes > Bacteria > Actinomycetota > Aurantimicrobium)
Derived from the reference map by orthology, which does not show that the pathway is active here.
Only part of this genome's gene assignments is listed here.

Interactions and regulation (reference wiring, genes placed by orthology):
  Key: -> activation, -| inhibition, => induced expression, =| repressed expression, --- binding, -+- dissociation, ..> indirect effect, -/- lost interaction, ... state change.
  Orthophosphate is linked to the complex of AINA4_13950 [pstA] + pstC (relation type not given)
  Melibiose/Raffinose/Isomaltotriose is linked to AINA4_09880 [msmG] (relation type not given)
  D-Xylose is linked to xylF (relation type not given)
  Biotin is linked to bioY (relation type not given)
  Biotin is linked to bioY (relation type not given)

Genes:
  pstC (AINA4_13960): phosphate transport system permease protein [K02037]
  AINA4_13950: phosphate transport system permease protein PstA [K02038]
  bioY (AINA4_09190): biotin transport system substrate-specific component [K03523]
  AINA4_09880: ABC transporter permease [K10119]
  xylF (AINA4_13230): D-xylose transport system substrate-binding protein [K10543]

The pathway described above: ABC transporters - Aurantimicrobium sp. INA4
KEGG pathway aut02010
Class: Environmental Information Processing > Membrane transport
